One subsystem of Eubacterium_SEED_model (itsamit/BovineGut), a genome-scale metabolic model of an organism or community that the file does not name: 4 reactions and 3 genes.
The model file names no subsystems; reactions are grouped by the subsystem or pathway that their identifiers have in BiGG, VMH, KEGG or MetaCyc, so a group may be only a fragment of its pathway.

- H2O + H+ + Cyromazine ⇌ NH3 + N-Cyclopropylammeline in the cytosol_0. rxn04779 (EC 3.5.4.-), encoded by fig|6666666.1032887.peg.1416.
- H2O + H+ + N-Cyclopropylammeline ⇌ NH3 + N-Cyclopropylammelide in the cytosol_0. rxn04780 (EC 3.5.4.-), encoded by fig|6666666.1032887.peg.1416.
- H2O + H+ + N-Cyclopropylammelide ⇌ Cyanuric acid + Cyclopropylamine in the cytosol_0. rxn04781 (EC 3.5.4.-), encoded by fig|6666666.1032887.peg.1416.
- H2O + Biuret ⇌ NH3 + Allophanate in the cytosol_0. biuret amidohydrolase (EC 3.5.1.84), encoded by fig|6666666.1032887.peg.2765 or fig|6666666.1032887.peg.3831.

Genes: fig|6666666.1032887.peg.1416, fig|6666666.1032887.peg.2765, fig|6666666.1032887.peg.3831

Subsystem: Atrazine degradation